Pathway: Exopolysaccharide biosynthesis - Pandoraea pnomenusa
KEGG pathway prb00543
Organism: Pandoraea pnomenusa (Prokaryotes > Bacteria > Betaproteobacteria > Pandoraea)
Projected from a reference pathway through KEGG orthologs, so not all of it need apply to this organism.
Class: Metabolism > Glycan biosynthesis and metabolism

Extracellular polysaccharides or exopolysaccharides (EPS) are diverse macromolecules synthesized by microorganisms and secreted into the surrounding environment. Major parts of biofilms for bacterial communities are formed by exopolysaccharides, such as colonic acid, alginate, Psl polysaccharide, poly-N-acetyl-glucosamine and vibrio polysaccharide. Other examples of EPSs include amylovoran and stewartan in plant-pathogenic bacteria, as well as industrially used xanthan.

Genes:
  X636_20030: serine O-acetyltransferase [K00640; EC 2.3.1.30]
  X636_23335: serine acetyltransferase [K00640; EC 2.3.1.30]
